De Novo Triacylglycerol Biosynthesis TG(a-21:0/17:0/18:0) (SMP0106766, PW107807)

Organism: Rattus norvegicus
Category: Metabolic

Description
A triglyceride (TG, triacylglycerol, TAG, or triacylglyceride) is an ester derived from glycerol and three fatty acids. Triglycerides are the main constituents of body fat in humans and other animals, as well as vegetable fat. They are also present in the blood to enable the bidirectional transference of adipose fat and blood glucose from the liver, and are a major component of human skin oils (Wikipedia). De novo biosynthesis of triglycerides is also known as the phosphatidic acid pathway, and it is mainly associated with the liver and adipose tissue. All membrane-localized enzymes are coloured dark green in the image. First, dihydroxyacetone phosphate (or glycerone phosphate) from glycolysis is used by the cytosolic enzyme glycerol-3-phosphate dehydrogenase [NAD(+)] to synthesize sn-glycerol 3-phosphate. Second, the mitochondrial outer membrane enzyme glycerol-3-phosphate acyltransferase esterifies an acyl-group to the sn-1 position of sn-glycerol 3-phosphate to form 1-acyl-sn-glycerol 3-phosphate (lysophosphatidic acid or LPA). The next three steps are localized to the endoplasmic reticulum membrane. The enzyme 1-acyl-sn-glycerol-3-phosphate acyltransferase converts LPA into phosphatidic acid (1,2-diacyl-sn-glycerol 3-phosphate) by esterifying an acyl-group to the sn-2 position of the glycerol backbone. Next, magnesium-dependent phosphatidate phosphatase catalyzes the conversion of phosphatidic acid into diacylglycerol. Last, the enzyme diacylglycerol O-acyltransferase synthesizes triacylglycerol from diacylglycerol and a fatty acyl-CoA.

Proteins
Glycerol-3-phosphate dehydrogenase [NAD(+)] (Gpd1l, D3ZAP9); Glycerol-3-phosphate acyltransferase 2, mitochondrial (Gpat2, D3ZI76); 1-acylglycerol-3-phosphate O-acyltransferase 1; Lipin 2; Diacylglycerol O-acyltransferase 1 (Dgat1, Q9ERM3)

Metabolites
Anteisoheneicosanoyl-CoA; Coenzyme A; DG(a-21:0/17:0/0:0); Dihydroxyacetone phosphate; Glycerol 3-phosphate; Heptadecanoyl-CoA; Hydrogen Ion; LPA(a-21:0/0:0); NAD; NADH; PA(a-21:0/17:0); Phosphate; Stearoyl-CoA; TG(a-21:0/17:0/18:0); Water

Reactions
1. NADH + Dihydroxyacetone phosphate + Hydrogen Ion => NAD + Glycerol 3-phosphate; catalyst: Glycerol-3-phosphate dehydrogenase [NAD(+)], cytoplasmic (Gpd1l)
2. Anteisoheneicosanoyl-CoA + Glycerol 3-phosphate => Coenzyme A + LPA(a-21:0/0:0); catalyst: Glycerol-3-phosphate acyltransferase 2, mitochondrial (Gpat2)
3. Transport: LPA(a-21:0/0:0) [Mitochondrial Outer Membrane] => LPA(a-21:0/0:0) [Endoplasmic Reticulum Membrane]
4. Heptadecanoyl-CoA + LPA(a-21:0/0:0) => Coenzyme A + PA(a-21:0/17:0); catalyst: 1-acylglycerol-3-phosphate O-acyltransferase 1
5. Water + PA(a-21:0/17:0) => DG(a-21:0/17:0/0:0) + Phosphate; catalyst: Lipin 2
6. Stearoyl-CoA + DG(a-21:0/17:0/0:0) => Coenzyme A + TG(a-21:0/17:0/18:0); catalyst: Diacylglycerol O-acyltransferase (Dgat1)

Linked pathways
Glycolysis via Dihydroxyacetone phosphate